A KEGG organism pathway
Organism: Desulfovibrio ferrophilus (Prokaryotes > Bacteria > Thermodesulfobacteriota > Desulfovibrio)
Derived from the reference map by orthology, which does not show that the pathway is active here.

[Reaction sequence 1]
1. beta-D-Glucose 6-phosphate => D-Glucono-1,5-lactone 6-phosphate. beta-D-Glucose 6-phosphate + NADP+ <=> D-Glucono-1,5-lactone 6-phosphate + NADPH + H+ (R02736, EC 1.1.1.363, 1.1.1.49). Catalysed by glucose-6-phosphate 1-dehydrogenase: zwf (DFE_2915). Alternatively: beta-D-Glucose 6-phosphate + NAD+ <=> D-Glucono-1,5-lactone 6-phosphate + NADH + H+ (R10907, EC 1.1.1.363). Catalysed by glucose-6-phosphate 1-dehydrogenase: zwf.
2. D-Glucono-1,5-lactone 6-phosphate => 6-Phospho-D-gluconate. D-Glucono-1,5-lactone 6-phosphate + H2O <=> 6-Phospho-D-gluconate (R02035, EC 3.1.1.31). Catalysed by 6-phosphogluconolactonase: DFE_1130.
3. 6-Phospho-D-gluconate => D-Ribulose 5-phosphate. 6-Phospho-D-gluconate + NADP+ <=> D-Ribulose 5-phosphate + CO2 + NADPH + H+ (R01528, EC 1.1.1.44). Catalysed by 6-phosphogluconate dehydrogenase: DFE_2916. Alternatively: 6-Phospho-D-gluconate + NAD+ <=> D-Ribulose 5-phosphate + CO2 + NADH + H+ (R10221, EC 1.1.1.343). Catalysed by 6-phosphogluconate dehydrogenase: DFE_2916.
4. D-Ribulose 5-phosphate <=> D-Xylulose 5-phosphate (R01529, EC 5.1.3.1). Catalysed by ribulose-phosphate 3-epimerase: rpe (DFE_1926).
5. From the product of step 3: D-Ribulose 5-phosphate <=> D-Ribose 5-phosphate. D-Ribose 5-phosphate <=> D-Ribulose 5-phosphate (R01056, EC 5.3.1.6). Catalysed by ribose 5-phosphate isomerase B: rpiB (DFE_1148).
6. D-Ribose 5-phosphate + D-Xylulose 5-phosphate <=> Sedoheptulose 7-phosphate + D-Glyceraldehyde 3-phosphate. Sedoheptulose 7-phosphate + D-Glyceraldehyde 3-phosphate <=> D-Ribose 5-phosphate + D-Xylulose 5-phosphate (R01641, EC 2.2.1.1). Catalysed by transketolase: DFE_1149.
7. Sedoheptulose 7-phosphate + D-Glyceraldehyde 3-phosphate <=> D-Erythrose 4-phosphate + D-Fructose 6-phosphate (R08575, EC 2.2.1.2). Catalysed by transaldolase: DFE_0963.
8. D-Erythrose 4-phosphate + D-Xylulose 5-phosphate <=> D-Fructose 6-phosphate + D-Glyceraldehyde 3-phosphate. D-Fructose 6-phosphate + D-Glyceraldehyde 3-phosphate <=> D-Erythrose 4-phosphate + D-Xylulose 5-phosphate (R01067, EC 2.2.1.1). Catalysed by transketolase: DFE_1149.
9. D-Fructose 6-phosphate <=> alpha-D-Glucose 6-phosphate. alpha-D-Glucose 6-phosphate <=> D-Fructose 6-phosphate (R13199, EC 5.3.1.9). Catalysed by glucose-6-phosphate isomerase: pgi (DFE_3323).
10. alpha-D-Glucose 6-phosphate <=> beta-D-Glucose 6-phosphate (R02739, EC 5.3.1.9). Catalysed by glucose-6-phosphate isomerase: pgi.

[Reaction sequence 2]
1. alpha-D-Glucose => alpha-D-Glucose 6-phosphate. ATP + alpha-D-Glucose <=> ADP + alpha-D-Glucose 6-phosphate (R01786, EC 2.7.1.2). Catalysed by glucokinase: DFE_0284.
2. alpha-D-Glucose 6-phosphate <=> D-Fructose 6-phosphate. Reaction R13199 (pgi), as in step 9 of reaction sequence 1.
3. D-Fructose 6-phosphate => D-Fructose 1,6-bisphosphate. ATP + D-Fructose 6-phosphate <=> ADP + D-Fructose 1,6-bisphosphate (R00756, EC 2.7.1.11). Catalysed by 6-phosphofructokinase 1: DFE_0519.
4. D-Fructose 1,6-bisphosphate <=> Glycerone phosphate + D-Glyceraldehyde 3-phosphate (R01068, EC 4.1.2.13). Catalysed by fructose-bisphosphate aldolase, class II: DFE_2194; fructose-bisphosphate aldolase, class I: DFE_2734; fructose-bisphosphate aldolase / 2-amino-3,7-dideoxy-D-threo-hept-6-ulosonate synthase: DFE_1897, DFE_3005.
5. Glycerone phosphate <=> D-Glyceraldehyde 3-phosphate. D-Glyceraldehyde 3-phosphate <=> Glycerone phosphate (R01015, EC 5.3.1.1). Catalysed by triosephosphate isomerase (TIM): DFE_0924.
6. D-Glyceraldehyde 3-phosphate <=> 3-Phospho-D-glyceroyl phosphate. D-Glyceraldehyde 3-phosphate + Orthophosphate + NAD+ <=> 3-Phospho-D-glyceroyl phosphate + NADH + H+ (R01061, EC 1.2.1.12). Catalysed by glyceraldehyde 3-phosphate dehydrogenase (phosphorylating): DFE_1043, gapA (DFE_2193).
7. 3-Phospho-D-glyceroyl phosphate <=> 3-Phospho-D-glycerate. ATP + 3-Phospho-D-glycerate <=> ADP + 3-Phospho-D-glyceroyl phosphate (R01512, EC 2.7.2.3). Catalysed by phosphoglycerate kinase: DFE_0923.
8. 3-Phospho-D-glycerate <=> 2-Phospho-D-glycerate. 2-Phospho-D-glycerate <=> 3-Phospho-D-glycerate (R01518, EC 5.4.2.11, 5.4.2.12). Catalysed by 2,3-bisphosphoglycerate-dependent phosphoglycerate mutase: gpmA (DFE_0364); 2,3-bisphosphoglycerate-independent phosphoglycerate mutase: DFE_1127; 2,3-bisphosphoglycerate-independent phosphoglycerate mutase: DFE_0104.
9. 2-Phospho-D-glycerate <=> Phosphoenolpyruvate. 2-Phospho-D-glycerate <=> Phosphoenolpyruvate + H2O (R00658, EC 4.2.1.11). Catalysed by enolase 1/2/3: DFE_2145.
10. Phosphoenolpyruvate => Pyruvate. ATP + Pyruvate <=> ADP + Phosphoenolpyruvate (R00200, EC 2.7.1.40). Catalysed by pyruvate kinase: DFE_3329.

[Reaction sequence 3]
1. Glycine + Lipoylprotein <=> [Protein]-S8-aminomethyldihydrolipoyllysine + CO2 (R03425, EC 1.4.4.2). Catalysed by glycine cleavage system P protein (glycine dehydrogenase) subunit 1: DFE_1600; glycine cleavage system P protein (glycine dehydrogenase) subunit 2: DFE_1601.
2. [Protein]-S8-aminomethyldihydrolipoyllysine + Tetrahydrofolate <=> Dihydrolipoylprotein + 5,10-Methylenetetrahydrofolate + Ammonia (R04125, EC 2.1.2.10). Catalysed by glycine cleavage system T protein (aminomethyltransferase): DFE_0916.
3. Dihydrolipoylprotein => Lipoylprotein. Dihydrolipoylprotein + NAD+ <=> Lipoylprotein + NADH + H+ (R03815, EC 1.8.1.4). Catalysed by dihydrolipoyl dehydrogenase: DFE_1602.
4. From the substrate of step 2: Glycine + Tetrahydrofolate => Ammonia + 5,10-Methylenetetrahydrofolate. Glycine + Tetrahydrofolate + NAD+ <=> 5,10-Methylenetetrahydrofolate + Ammonia + CO2 + NADH + H+ (R01221, EC 1.4.1.27). Catalysed by glycine cleavage system P protein (glycine dehydrogenase) subunit 1: DFE_1600; glycine cleavage system P protein (glycine dehydrogenase) subunit 2: DFE_1601; dihydrolipoyl dehydrogenase: DFE_1602; glycine cleavage system T protein (aminomethyltransferase): DFE_0916; glycine cleavage system H protein: DFE_1599.

[Reaction sequence 4]
1. Oxaloacetate + Acetyl-CoA <=> Citrate. Citrate + CoA <=> Acetyl-CoA + H2O + Oxaloacetate (R00351, EC 2.3.3.3). Catalysed by citrate (Re)-synthase: DFE_2759.
2. Citrate => Isocitrate. Citrate <=> cis-Aconitate + H2O (R01325, EC 4.2.1.3). Catalysed by aconitate hydratase A / 2-methylisocitrate dehydratase: DFE_2051. Then: Isocitrate <=> cis-Aconitate + H2O (R01900, EC 4.2.1.3). Catalysed by aconitate hydratase A / 2-methylisocitrate dehydratase: DFE_2051. Alternatively: Citrate <=> Isocitrate (R01324, EC 4.2.1.3). Catalysed by aconitate hydratase A / 2-methylisocitrate dehydratase: DFE_2051.
3. Isocitrate => 2-Oxoglutarate. Isocitrate + NADP+ <=> Oxalosuccinate + NADPH + H+ (R01899, EC 1.1.1.42). Catalysed by isocitrate dehydrogenase: icd (DFE_1385). Then: Oxalosuccinate <=> 2-Oxoglutarate + CO2 (R00268, EC 1.1.1.42). Catalysed by isocitrate dehydrogenase: icd. Alternatively: Isocitrate + NADP+ <=> 2-Oxoglutarate + CO2 + NADPH + H+ (R00267, EC 1.1.1.42). Catalysed by isocitrate dehydrogenase: icd.

[Reaction sequence 5 (genes listed for only part of it)]
1. Pyruvate + Thiamin diphosphate => 2-(alpha-Hydroxyethyl)thiamine diphosphate. Reaction R00014. No gene is listed for this step.
2. 2-(alpha-Hydroxyethyl)thiamine diphosphate + Enzyme N6-(lipoyl)lysine => [Dihydrolipoyllysine-residue acetyltransferase] S-acetyldihydrolipoyllysine + Thiamin diphosphate. Reaction R03270. No gene is listed for this step.
3. [Dihydrolipoyllysine-residue acetyltransferase] S-acetyldihydrolipoyllysine => Acetyl-CoA + Enzyme N6-(dihydrolipoyl)lysine. Reaction R02569. No gene is listed for this step.
- Alternative to steps 1-3: Pyruvate => Acetyl-CoA. Pyruvate + CoA + NAD+ <=> Acetyl-CoA + CO2 + NADH + H+ (R00209, EC 1.2.1.104). Catalysed by dihydrolipoyl dehydrogenase: DFE_1602. Alternatively: 2 Reduced ferredoxin + Acetyl-CoA + CO2 + 2 H+ <=> 2 Oxidized ferredoxin + Pyruvate + CoA (R01196, EC 1.2.7.1, 1.2.7.11). Catalysed by 2-oxoglutarate/2-oxoacid ferredoxin oxidoreductase subunit alpha: DFE_0177, DFE_1153, DFE_1783, DFE_2666; 2-oxoglutarate/2-oxoacid ferredoxin oxidoreductase subunit beta: DFE_0176, DFE_1152, DFE_1782, DFE_2667; pyruvate-ferredoxin/flavodoxin oxidoreductase: DFE_3289. Alternatively: Pyruvate + CoA + Oxidized flavodoxin <=> Acetyl-CoA + CO2 + Reduced flavodoxin (R10866, EC 1.2.8.1). Catalysed by pyruvate-ferredoxin/flavodoxin oxidoreductase: DFE_3289.
4. Enzyme N6-(dihydrolipoyl)lysine => Enzyme N6-(lipoyl)lysine. Enzyme N6-(dihydrolipoyl)lysine + NAD+ <=> Enzyme N6-(lipoyl)lysine + NADH + H+ (R07618, EC 1.8.1.4). Catalysed by dihydrolipoyl dehydrogenase: DFE_1602.

[Reaction sequence 6]
1. L-Serine => O-Acetyl-L-serine. L-Serine + Acetyl-CoA <=> O-Acetyl-L-serine + CoA (R00586, EC 2.3.1.30). Catalysed by serine O-acetyltransferase: cysE (DFE_3231).
2. O-Acetyl-L-serine + Hydrogen sulfide => L-Cysteine. O-Acetyl-L-serine + Hydrogen sulfide <=> L-Cysteine + Acetate (R00897, EC 2.5.1.47). Catalysed by cysteine synthase: cysK (DFE_3230).

[Reaction sequence 7]
1. Acetyl-CoA <=> Acetyl phosphate. Acetyl-CoA + Orthophosphate <=> CoA + Acetyl phosphate (R00230, EC 2.3.1.8). Catalysed by phosphate acetyltransferase: DFE_3293.
2. Acetyl phosphate <=> Acetate. ATP + Acetate <=> ADP + Acetyl phosphate (R00315, EC 2.7.2.1). Catalysed by acetate kinase: DFE_3294.

[Reaction sequence 8 (genes listed for only part of it)]
1. CO2 + D-Ribulose 1,5-bisphosphate => 3-Phospho-D-glycerate. Reaction R00024. No gene is listed for this step.
2. 3-Phospho-D-glycerate <=> 3-Phospho-D-glyceroyl phosphate. Reaction R01512 (DFE_0923), as in step 7 of reaction sequence 2.
3. 3-Phospho-D-glyceroyl phosphate <=> D-Glyceraldehyde 3-phosphate. Reaction R01061 (DFE_1043, gapA), as in step 6 of reaction sequence 2.
4. D-Glyceraldehyde 3-phosphate <=> Glycerone phosphate. Reaction R01015 (DFE_0924), as in step 5 of reaction sequence 2.
5. D-Glyceraldehyde 3-phosphate + Glycerone phosphate <=> D-Fructose 1,6-bisphosphate. Reaction R01068 (DFE_2194, DFE_2734, DFE_1897, DFE_3005), as in step 4 of reaction sequence 2.
6. D-Fructose 1,6-bisphosphate => D-Fructose 6-phosphate. D-Fructose 1,6-bisphosphate + H2O <=> D-Fructose 6-phosphate + Orthophosphate (R00762, EC 3.1.3.11). Catalysed by fructose-1,6-bisphosphatase II: DFE_1150; fructose-1,6-bisphosphatase I: fbp (DFE_1073).
7. D-Fructose 6-phosphate + D-Glyceraldehyde 3-phosphate <=> D-Erythrose 4-phosphate + D-Xylulose 5-phosphate. Reaction R01067 (DFE_1149), as in step 8 of reaction sequence 1.
8. D-Erythrose 4-phosphate + Glycerone phosphate => Sedoheptulose 1,7-bisphosphate. Sedoheptulose 1,7-bisphosphate <=> Glycerone phosphate + D-Erythrose 4-phosphate (R01829, EC 4.1.2.13). Catalysed by fructose-bisphosphate aldolase, class II: DFE_2194; fructose-bisphosphate aldolase, class I: DFE_2734.
9. From the product of step 7: D-Erythrose 4-phosphate + D-Fructose 6-phosphate <=> Sedoheptulose 7-phosphate + D-Glyceraldehyde 3-phosphate. Reaction R08575 (DFE_0963), as in step 7 of reaction sequence 1.
10. From the product of step 8: Sedoheptulose 1,7-bisphosphate => Sedoheptulose 7-phosphate. Reaction R01845. No gene is listed for this step.
11. Sedoheptulose 7-phosphate + D-Glyceraldehyde 3-phosphate <=> D-Ribose 5-phosphate + D-Xylulose 5-phosphate. Reaction R01641 (DFE_1149), as in step 6 of reaction sequence 1.
12. D-Ribose 5-phosphate <=> D-Ribulose 5-phosphate. Reaction R01056 (rpiB), as in step 5 of reaction sequence 1.
13. From the product of step 11: D-Xylulose 5-phosphate <=> D-Ribulose 5-phosphate. Reaction R01529 (rpe), as in step 4 of reaction sequence 1.
14. D-Ribulose 5-phosphate => D-Ribulose 1,5-bisphosphate. Reaction R01523. No gene is listed for this step.

[Reaction sequence 9 (genes listed for only part of it)]
1. Acetyl-CoA <=> Pyruvate. Reaction R01196 (DFE_0177, DFE_1153, DFE_1783, DFE_2666, DFE_0176, DFE_1152, DFE_1782, DFE_2667, DFE_3289), as in the alternative to steps 1-3 of reaction sequence 5. Alternatively: Reaction R10866 (DFE_3289), as in the alternative to steps 1-3 of reaction sequence 5.
2. Pyruvate => Phosphoenolpyruvate. ATP + Pyruvate + H2O <=> AMP + Phosphoenolpyruvate + Orthophosphate (R00199, EC 2.7.9.2). Catalysed by pyruvate, water dikinase: DFE_1094, DFE_1430, DFE_2349, DFE_3103.
3. Phosphoenolpyruvate => Oxaloacetate. Reaction R00345. No gene is listed for this step.
- Alternative to steps 2-3: Pyruvate => Oxaloacetate. ATP + Pyruvate + HCO3- <=> ADP + Orthophosphate + Oxaloacetate (R00344, EC 6.4.1.1). Catalysed by pyruvate carboxylase: DFE_1095.
4. Oxaloacetate <=> (S)-Malate. Reaction R00342. No gene is listed for this step.
5. (S)-Malate <=> Fumarate. (S)-Malate <=> Fumarate + H2O (R01082, EC 4.2.1.2). Catalysed by fumarate hydratase subunit alpha: DFE_0592; fumarate hydratase subunit beta: DFE_0593; fumarate hydratase, class II: fumC (DFE_0313).
6. Fumarate <=> Succinate. Reaction R02164 or R00402. No gene is listed for this step.
7. Succinate <=> Succinyl-CoA. ATP + Succinate + CoA <=> ADP + Orthophosphate + Succinyl-CoA (R00405, EC 6.2.1.5). Catalysed by succinyl-CoA synthetase alpha subunit: DFE_0173.
8. Succinyl-CoA <=> 2-Oxoglutarate. 2 Reduced ferredoxin + Succinyl-CoA + CO2 + 2 H+ <=> 2 Oxidized ferredoxin + 2-Oxoglutarate + CoA (R01197, EC 1.2.7.11, 1.2.7.3). Catalysed by 2-oxoglutarate/2-oxoacid ferredoxin oxidoreductase subunit alpha: DFE_0177, DFE_1153, DFE_1783, DFE_2666; 2-oxoglutarate/2-oxoacid ferredoxin oxidoreductase subunit beta: DFE_0176, DFE_1152, DFE_1782, DFE_2667; 2-oxoglutarate ferredoxin oxidoreductase subunit delta: DFE_0178, DFE_1780, vorC (DFE_2665); 2-oxoglutarate ferredoxin oxidoreductase subunit gamma: DFE_0175, DFE_1781, DFE_2668.
9. 2-Oxoglutarate <=> Isocitrate. Reaction R00267 (icd), as in step 3 of reaction sequence 4.
10. Isocitrate => cis-Aconitate. Reaction R01900 (DFE_2051), as in step 2 of reaction sequence 4.
11. cis-Aconitate => Citrate. Reaction R01325 (DFE_2051), as in step 2 of reaction sequence 4.
12. Citrate => (3S)-Citryl-CoA. Reaction R01322. No gene is listed for this step.
13. (3S)-Citryl-CoA => Oxaloacetate + Acetyl-CoA. Reaction R00354. No gene is listed for this step.

[Reaction sequence 10 (genes listed for only part of it)]
1. 3-Phospho-D-glycerate => 3-Phosphonooxypyruvate. 3-Phospho-D-glycerate + NAD+ <=> 3-Phosphonooxypyruvate + NADH + H+ (R01513, EC 1.1.1.95). Catalysed by D-3-phosphoglycerate dehydrogenase / 2-oxoglutarate reductase: DFE_1118, pdxB_1 (DFE_2862).
2. 3-Phosphonooxypyruvate => O-Phospho-L-serine. Reaction R04173. No gene is listed for this step.
3. O-Phospho-L-serine => L-Serine. O-Phospho-L-serine + H2O <=> L-Serine + Orthophosphate (R00582, EC 3.1.3.3). Catalysed by phosphoserine phosphatase: DFE_2088.

[Further reactions]
- Acetyl-CoA => Malonyl-CoA. ATP + Acetyl-CoA + HCO3- <=> ADP + Orthophosphate + Malonyl-CoA (R00742, EC 6.4.1.2). Catalysed by acetyl-CoA carboxylase carboxyl transferase subunit alpha: accD (DFE_1374).
- Hydrogen peroxide => Oxygen. 2 Hydrogen peroxide <=> Oxygen + 2 H2O (R00009, EC 1.11.1.6). Catalysed by catalase: DFE_0469.
- Glycine => L-Serine. 5,10-Methylenetetrahydrofolate + Glycine + H2O <=> Tetrahydrofolate + L-Serine (R00945, EC 2.1.2.1). Catalysed by glycine hydroxymethyltransferase: glyA (DFE_2221).
- Hydroxypyruvate => D-Glycerate. D-Glycerate + NAD+ <=> Hydroxypyruvate + NADH + H+ (R01388, EC 1.1.1.29). Catalysed by glycerate dehydrogenase: DFE_2332.
- CO2 <=> Formylmethanofuran. Formylmethanofuran + 2 Oxidized ferredoxin + H2O <=> Methanofuran + 2 Reduced ferredoxin + CO2 + 2 H+ (R03015, EC 1.2.7.12). Catalysed by formylmethanofuran dehydrogenase subunit E: DFE_0075, DFE_0264, DFE_1350.
- Coenzyme M 7-mercaptoheptanoylthreonine-phosphate heterodisulfide => Coenzyme B + Coenzyme M. Coenzyme B + Coenzyme M + 2 Oxidized ferredoxin <=> Coenzyme M 7-mercaptoheptanoylthreonine-phosphate heterodisulfide + 2 Reduced ferredoxin + 2 H+ (R11931, EC 1.8.7.3). Catalysed by heterodisulfide reductase subunit A2: DFE_0756, DFE_2490; heterodisulfide reductase subunit B2: DFE_0755, DFE_2492.
- Coenzyme M 7-mercaptoheptanoylthreonine-phosphate heterodisulfide => Coenzyme B + Coenzyme M. Coenzyme B + Coenzyme M + 2 Coenzyme F420 + 2 Reduced ferredoxin + 2 H+ <=> Coenzyme M 7-mercaptoheptanoylthreonine-phosphate heterodisulfide + 2 Reduced coenzyme F420 + 2 Oxidized ferredoxin (R11928, EC 1.8.98.4). Catalysed by heterodisulfide reductase subunit A2: DFE_0756, DFE_2490; heterodisulfide reductase subunit B2: DFE_0755, DFE_2492.
- Coenzyme M 7-mercaptoheptanoylthreonine-phosphate heterodisulfide => Coenzyme B + Coenzyme M. Coenzyme B + Coenzyme M + 2 Reduced ferredoxin + 2 H+ <=> Coenzyme M 7-mercaptoheptanoylthreonine-phosphate heterodisulfide + 2 Oxidized ferredoxin + 2 Hydrogen (R11943, EC 1.8.98.5). Catalysed by heterodisulfide reductase subunit A2: DFE_0756, DFE_2490; heterodisulfide reductase subunit B2: DFE_0755, DFE_2492; F420-non-reducing hydrogenase iron-sulfur subunit: DFE_0757, DFE_2488.
- Coenzyme M 7-mercaptoheptanoylthreonine-phosphate heterodisulfide => Coenzyme B + Coenzyme M. Coenzyme B + Coenzyme M + 2 Reduced ferredoxin + 2 CO2 + 2 H+ <=> Coenzyme M 7-mercaptoheptanoylthreonine-phosphate heterodisulfide + 2 Oxidized ferredoxin + 2 Formate (R11944, EC 1.8.98.6). Catalysed by heterodisulfide reductase subunit A2: DFE_0756, DFE_2490; heterodisulfide reductase subunit B2: DFE_0755, DFE_2492; F420-non-reducing hydrogenase iron-sulfur subunit: DFE_0757, DFE_2488.
- Acetate => Acetyl-CoA. ATP + Acetate + CoA <=> AMP + Diphosphate + Acetyl-CoA (R00235, EC 6.2.1.1). Catalysed by acetyl-CoA synthetase: DFE_2279, DFE_2628.
- CO2 <=> CO. CO + H2O + 2 Oxidized ferredoxin <=> CO2 + 2 Reduced ferredoxin + 2 H+ (R07157, EC 1.2.7.4). Catalysed by anaerobic carbon-monoxide dehydrogenase catalytic subunit: DFE_2686.
- 10-Formyltetrahydrofolate => 5,10-Methenyltetrahydrofolate. 5,10-Methenyltetrahydrofolate + H2O <=> 10-Formyltetrahydrofolate + H+ (R01655, EC 3.5.4.9). Catalysed by methylenetetrahydrofolate dehydrogenase (NADP+) / methenyltetrahydrofolate cyclohydrolase: DFE_2146.
- 5,10-Methenyltetrahydrofolate => 5,10-Methylenetetrahydrofolate. 5,10-Methylenetetrahydrofolate + NADP+ <=> 5,10-Methenyltetrahydrofolate + NADPH (R01220, EC 1.5.1.5). Catalysed by methylenetetrahydrofolate dehydrogenase (NADP+) / methenyltetrahydrofolate cyclohydrolase: DFE_2146.
- 5,10-Methylenetetrahydrofolate => 5-Methyltetrahydrofolate. 5-Methyltetrahydrofolate + NAD+ <=> 5,10-Methylenetetrahydrofolate + NADH + H+ (R07168, EC 1.5.1.54). Catalysed by methylenetetrahydrofolate reductase (NADH): DFE_1543.
- (S)-Malate <=> Pyruvate + CO2. (S)-Malate + NADP+ <=> Pyruvate + CO2 + NADPH + H+ (R00216, EC 1.1.1.40). Catalysed by malate dehydrogenase (oxaloacetate-decarboxylating)(NADP+): DFE_0599.
- D-Ribose 5-phosphate <=> 5-Phospho-alpha-D-ribose 1-diphosphate. ATP + D-Ribose 5-phosphate <=> AMP + 5-Phospho-alpha-D-ribose 1-diphosphate (R01049, EC 2.7.6.1). Catalysed by ribose-phosphate pyrophosphokinase: DFE_0723.
- (Z)-But-2-ene-1,2,3-tricarboxylate <=> (2S,3R)-3-Hydroxybutane-1,2,3-tricarboxylate. (2S,3R)-3-Hydroxybutane-1,2,3-tricarboxylate <=> (Z)-But-2-ene-1,2,3-tricarboxylate + H2O (R04425, EC 4.2.1.99). Catalysed by aconitate hydratase A / 2-methylisocitrate dehydratase: DFE_2051.
- D-Glyceraldehyde => D-Glycerate. D-Glyceraldehyde + H2O + Oxidized ferredoxin <=> D-Glycerate + H+ + Reduced ferredoxin (R08571, EC 1.2.7.5). Catalysed by aldehyde:ferredoxin oxidoreductase: DFE_0042, DFE_2161, DFE_2741.
- 2-Oxoglutarate => Succinyl-CoA. 2-Oxoglutarate + CoA + NAD+ <=> Succinyl-CoA + CO2 + NADH + H+ (R08549, EC 1.2.1.105). Catalysed by dihydrolipoyl dehydrogenase: DFE_1602.
- alpha-D-Glucose 6-phosphate <=> beta-D-Fructose 6-phosphate (R02740, EC 5.3.1.9). Catalysed by glucose-6-phosphate isomerase: pgi.
- L-Serine => Ammonia + Pyruvate. L-Serine <=> Pyruvate + Ammonia (R00220, EC 4.3.1.17). Catalysed by L-serine dehydratase: DFE_2419.
- Ammonia => Carbamoyl phosphate. ATP + Ammonia + HCO3- <=> ADP + Carbamoyl phosphate + H2O (R00150, EC 2.7.2.2). Catalysed by carbamate kinase: DFE_1339.
- Formylmethanofuran => Formate. Formylmethanofuran + H2O <=> Formate + Methanofuran (R08060, EC 1.2.7.12). Catalysed by formylmethanofuran dehydrogenase subunit E: DFE_0075, DFE_0264, DFE_1350.
- Formate => CO2. Formate + NAD+ <=> H+ + CO2 + NADH (R00519, EC 1.17.1.9). Catalysed by formate dehydrogenase major subunit: DFE_0627, DFE_0628, fdnG (DFE_1351), fdhA (DFE_1352); formate dehydrogenase iron-sulfur subunit: DFE_0125, DFE_0626, fdhB (DFE_1353); formate dehydrogenase subunit gamma: DFE_1890.

The pathway described above: Carbon metabolism - Desulfovibrio ferrophilus
KEGG pathway dfl01200
Class: Pathway map

[Modules complete in this genome]
- Cysteine biosynthesis, serine => cysteine (M00021)
- Citrate cycle, first carbon oxidation, oxaloacetate => 2-oxoglutarate (M00010)
- Glycolysis, core module involving three-carbon compounds (M00002)
- Pentose phosphate pathway (Pentose phosphate cycle) (M00004)
- PRPP biosynthesis, ribose-5P => PRPP (M00005)
- Pentose phosphate pathway, oxidative phase, glucose-6P => ribulose-5P (M00006)
- Glycolysis (Embden-Meyerhof pathway), glucose => pyruvate (M00001)
- Pentose phosphate pathway, non-oxidative phase, fructose-6P => ribose-5P (M00007)
- Glycine cleavage system (M00621)
- Phosphate acetyltransferase-acetate kinase pathway, acetyl-CoA => acetate (M00579)
- Pyruvate oxidation, pyruvate => acetyl-CoA (M00307)
